One subsystem of JX_bin_26_pep (JianfengLiu1/Biohydrogen_GEMs_iMeta), a genome-scale metabolic model of an organism or community that the file does not name: 7 reactions and 5 genes.
The model file names no subsystems; reactions are grouped by the subsystem or pathway that their identifiers have in BiGG, VMH, KEGG or MetaCyc, so a group may be only a fragment of its pathway.

1. Sedoheptulose 1,7-bisphosphate D-glyceraldehyde-3-phosphate-lyase, EC 4.1.2.13
   Sedoheptulose 1,7-bisphosphate <=> Dihydroxyacetone phosphate + D-Erythrose 4-phosphate  (cytosol)
   Genes: JX_bin_26_GM000409

2. Transketolase, EC 2.2.1.1
   D-Erythrose 4-phosphate + D-Xylulose 5-phosphate <=> D-Fructose 6-phosphate + Glyceraldehyde 3-phosphate  (cytosol)
   Genes: JX_bin_26_GM000020

3. Transketolase, EC 2.2.1.1
   Alpha-D-Ribose 5-phosphate + D-Xylulose 5-phosphate <=> Glyceraldehyde 3-phosphate + Sedoheptulose 7-phosphate  (cytosol)
   Genes: JX_bin_26_GM000020

4. Glucose 6 phosphate isomerase, EC 5.1.3.15, 5.3.1.9
   D-Glucose 6-phosphate <=> Beta D glucose 6 phosphate  (cytosol)
   Genes: JX_bin_26_GM000396

5. Ribose-5-phosphate isomerase, EC 5.3.1.6
   Alpha-D-Ribose 5-phosphate <=> D-Ribulose 5-phosphate  (cytosol)
   Genes: JX_bin_26_GM000543

6. Ribulose 5-phosphate 3-epimerase, EC 5.1.3.1
   D-Ribulose 5-phosphate <=> D-Xylulose 5-phosphate  (cytosol)
   Genes: JX_bin_26_GM000607

7. Sedoheptulose-bisphosphatase, EC 3.1.3.11, 3.1.3.37
   H2O + Sedoheptulose 1,7-bisphosphate => Phosphate + Sedoheptulose 7-phosphate  (cytosol)

Subsystem: Pentose phosphate pathway